# Biosynthesis of cofactors - Bacillus pacificus (part 2 of 2)
KEGG pathway bpac01240
Organism: Bacillus pacificus (Prokaryotes > Bacteria > Bacilli > Bacillus)
Projected from a reference pathway through KEGG orthologs, so not all of it need apply to this organism.
Only part of this genome's gene assignments is listed here.

Molybdenum cofactor biosynthesis, GTP => molybdenum cofactor (module M00880, complete in this genome):
(4) Molybdopterin => Adenylated molybdopterin. ATP + Molybdopterin <=> Diphosphate + Adenylated molybdopterin (R09726, EC 2.7.7.75). Catalysed by molybdopterin adenylyltransferase: LMD38_03090.
(5) Adenylated molybdopterin => Molybdoenzyme molybdenum cofactor. Adenylated molybdopterin + Molybdate <=> Molybdoenzyme molybdenum cofactor + AMP + H2O (R09735, EC 2.10.1.1). Catalysed by molybdopterin molybdotransferase: moeA (LMD38_03295), moeA (LMD38_09270).

Adenine ribonucleotide biosynthesis, IMP => ADP,ATP (module M00049, complete in this genome):
(1) IMP => N6-(1,2-Dicarboxyethyl)-AMP. GTP + IMP + L-Aspartate <=> GDP + Orthophosphate + N6-(1,2-Dicarboxyethyl)-AMP (R01135, EC 6.3.4.4). Catalysed by adenylosuccinate synthase: LMD38_26380.
(2) N6-(1,2-Dicarboxyethyl)-AMP => AMP. N6-(1,2-Dicarboxyethyl)-AMP <=> Fumarate + AMP (R01083, EC 4.3.2.2). Catalysed by adenylosuccinate lyase: purB (LMD38_24450).
(3) AMP => ADP. ATP + AMP <=> 2 ADP (R00127, EC 2.7.4.3). Catalysed by adenylate kinase: LMD38_25500.
(4) ADP => ATP. ATP + NDP <=> ADP + Nucleoside triphosphate (R00331, EC 2.7.4.6). Catalysed by nucleoside-diphosphate kinase: ndk.

C1-unit interconversion, prokaryotes (module M00140, complete in this genome):
(1) Tetrahydrofolate => 5,10-Methylenetetrahydrofolate. 5,10-Methylenetetrahydrofolate + Glycine + H2O <=> Tetrahydrofolate + L-Serine (R00945, EC 2.1.2.1). Catalysed by glycine hydroxymethyltransferase: glyA (LMD38_00250).
(2) 5,10-Methylenetetrahydrofolate <=> 5,10-Methenyltetrahydrofolate. 5,10-Methylenetetrahydrofolate + NADP+ <=> 5,10-Methenyltetrahydrofolate + NADPH (R01220, EC 1.5.1.5). Catalysed by methylenetetrahydrofolate dehydrogenase (NADP+) / methenyltetrahydrofolate cyclohydrolase: folD (LMD38_06080).
(3) 5,10-Methenyltetrahydrofolate <=> 10-Formyltetrahydrofolate. 5,10-Methenyltetrahydrofolate + H2O <=> 10-Formyltetrahydrofolate + H+ (R01655, EC 3.5.4.9). Catalysed by methylenetetrahydrofolate dehydrogenase (NADP+) / methenyltetrahydrofolate cyclohydrolase: folD.
(4) 10-Formyltetrahydrofolate => Tetrahydrofolate. Tetrahydrofolate + Formate + ATP <=> ADP + Orthophosphate + 10-Formyltetrahydrofolate (R00943, EC 6.3.4.3). Catalysed by formate--tetrahydrofolate ligase: LMD38_15905.

Lipoic acid biosynthesis, animals and bacteria, octanoyl-ACP => dihydrolipoyl-H => dihydrolipoyl-E2 (module M00883, complete in this genome):
(1) Octanoyl-[acp] => [Glycine cleavage system H]-N6-octanoyl-L-lysine. Octanoyl-[acp] + Glycine cleavage system H <=> [Glycine cleavage system H]-N6-octanoyl-L-lysine + Acyl-carrier protein (R12428, EC 2.3.1.181). Catalysed by lipoyl(octanoyl) transferase: LMD38_05945.
(2) [Glycine cleavage system H]-N6-octanoyl-L-lysine => Dihydrolipoylprotein. [Glycine cleavage system H]-N6-octanoyl-L-lysine + [Fe-S] cluster scaffold protein carrying a [4Fe-4S]2+ cluster + 2 S-Adenosyl-L-methionine + 2 Reduced [2Fe-2S] ferredoxin + 8 H+ <=> Dihydrolipoylprotein + [Fe-S] cluster scaffold protein + 2 Hydrogen sulfide + 4 Fe2+ + 2 L-Methionine + 2 5'-Deoxyadenosine + 2 Oxidized [2Fe-2S] ferredoxin (R12424, EC 2.8.1.8). Catalysed by lipoyl synthase: lipA (LMD38_01960).
(3) Dihydrolipoylprotein => Enzyme N6-(dihydrolipoyl)lysine. Dihydrolipoylprotein + Lipoyl-carrier protein E2 <=> Glycine cleavage system H + Enzyme N6-(dihydrolipoyl)lysine (R12432, EC 2.3.1.204). Catalysed by lipoyl-[GcvH]:protein N-lipoyltransferase: LMD38_26920.

Heme biosynthesis, plants and bacteria, glutamate => heme (module M00121, partly present):
(1) L-Glutamate => L-Glutamyl-tRNA(Glu). tRNA(Glu) + L-Glutamate + ATP <=> L-Glutamyl-tRNA(Glu) + Diphosphate + AMP (R05578, EC 6.1.1.24). Catalysed by nondiscriminating glutamyl-tRNA synthetase: gltX (LMD38_25720).
(2) L-Glutamyl-tRNA(Glu) => (S)-4-Amino-5-oxopentanoate. Reaction R04109 (hemA), as in step 1 of module M00926.
(3) (S)-4-Amino-5-oxopentanoate => 5-Aminolevulinate. Reaction R02272 (hemL), as in step 2 of module M00926.
(4) 5-Aminolevulinate => Porphobilinogen. Reaction R00036 (hemB), as in step 3 of module M00926.
(5) Porphobilinogen => Hydroxymethylbilane. Reaction R00084 (hemC), as in step 4 of module M00926.
(6) Hydroxymethylbilane => Uroporphyrinogen III. Reaction R03165 (hemD), as in step 5 of module M00926.
(7) Uroporphyrinogen III => Coproporphyrinogen III. Reaction R03197 (hemE), as in step 6 of module M00926.
(8) Coproporphyrinogen III => Protoporphyrinogen IX. Coproporphyrinogen III + 2 S-Adenosyl-L-methionine <=> Protoporphyrinogen IX + 2 CO2 + 2 L-Methionine + 2 5'-Deoxyadenosine (R06895, EC 1.3.98.3). Catalysed by oxygen-independent coproporphyrinogen III oxidase: hemW (LMD38_05405), LMD38_21650.
(9) Protoporphyrinogen IX => Protoporphyrin. Protoporphyrinogen IX + 3 Oxygen <=> Protoporphyrin + 3 Hydrogen peroxide (R03222, EC 1.3.3.4). Catalysed by protoporphyrinogen/coproporphyrinogen III oxidase: LMD38_14750, hemY.
(10) Protoporphyrin => Heme. Protoporphyrin + Fe2+ <=> Heme + 2 H+ (R00310, EC 4.98.1.1). Catalysed by protoporphyrin/coproporphyrin ferrochelatase: hemH.

Thiamine biosynthesis, prokaryotes, AIR (+ DXP/glycine) => TMP/TPP (module M00895, partly present):
(1) Sulfur-carrier protein => Adenylyl-[sulfur-carrier protein]. Sulfur-carrier protein + ATP <=> Adenylyl-[sulfur-carrier protein] + Diphosphate (R07459, EC 2.7.7.73). Catalysed by sulfur carrier protein ThiS adenylyltransferase: thiF (LMD38_22270).
(2) Adenylyl-[sulfur-carrier protein] => Thiocarboxy-[sulfur-carrier protein]. [Enzyme]-S-sulfanylcysteine + Adenylyl-[sulfur-carrier protein] + Reduced acceptor <=> AMP + Thiocarboxy-[sulfur-carrier protein] + [Enzyme]-cysteine + Acceptor (R07461, EC 2.8.1.4). Catalysed by tRNA uracil 4-sulfurtransferase: thiI (LMD38_03670).
(3) New starting compound: Glycine => Iminoglycine. Glycine + Oxygen <=> Iminoglycine + Hydrogen peroxide (R07463, EC 1.4.3.19). Catalysed by glycine oxidase: thiO (LMD38_22285).
(4) 1-Deoxy-D-xylulose 5-phosphate + Iminoglycine + Thiocarboxy-[sulfur-carrier protein] => 2-[(2R,5Z)-2-Carboxy-4-methylthiazol-5(2H)-ylidene]ethyl phosphate. 1-Deoxy-D-xylulose 5-phosphate + Iminoglycine + Thiocarboxy-[sulfur-carrier protein] <=> 2-[(2R,5Z)-2-Carboxy-4-methylthiazol-5(2H)-ylidene]ethyl phosphate + Sulfur-carrier protein + 2 H2O (R10247, EC 2.8.1.10). Catalysed by thiazole synthase: thiG (LMD38_22275).
(5) 2-[(2R,5Z)-2-Carboxy-4-methylthiazol-5(2H)-ylidene]ethyl phosphate <=> 2-(2-Carboxy-4-methylthiazol-5-yl)ethyl phosphate (R09977, EC 5.3.99.10). Catalysed by thiazole tautomerase (transcriptional regulator TenI): tenI (LMD38_22290).
(6) New starting compound: Aminoimidazole ribotide => 4-Amino-2-methyl-5-(phosphooxymethyl)pyrimidine. Aminoimidazole ribotide + S-Adenosyl-L-methionine <=> 4-Amino-2-methyl-5-(phosphooxymethyl)pyrimidine + 5'-Deoxyadenosine + L-Methionine + Formate + CO (R03472, EC 4.1.99.17). Catalysed by phosphomethylpyrimidine synthase: thiC (LMD38_00750).
(7) 4-Amino-2-methyl-5-(phosphooxymethyl)pyrimidine => 4-Amino-5-hydroxymethyl-2-methylpyrimidine diphosphate. ATP + 4-Amino-2-methyl-5-(phosphooxymethyl)pyrimidine <=> ADP + 4-Amino-5-hydroxymethyl-2-methylpyrimidine diphosphate (R04509, EC 2.7.4.7). Catalysed by hydroxymethylpyrimidine/phosphomethylpyrimidine kinase: thiD (LMD38_22265).
(8) 4-Amino-5-hydroxymethyl-2-methylpyrimidine diphosphate + 2-(2-Carboxy-4-methylthiazol-5-yl)ethyl phosphate => Thiamin monophosphate. 4-Amino-5-hydroxymethyl-2-methylpyrimidine diphosphate + 2-(2-Carboxy-4-methylthiazol-5-yl)ethyl phosphate <=> Thiamin monophosphate + Diphosphate + CO2 (R10712, EC 2.5.1.3). Catalysed by thiamine-phosphate pyrophosphorylase: thiE (LMD38_23970).
(9) Thiamin monophosphate => Thiamin diphosphate. Reaction R00617.

De novo pyrimidine biosynthesis, glutamine (+ PRPP) => UMP (module M00051, partly present):
(1) L-Glutamine => Carbamoyl phosphate. 2 ATP + L-Glutamine + HCO3- + H2O <=> 2 ADP + Orthophosphate + L-Glutamate + Carbamoyl phosphate (R00575, EC 6.3.5.5). Catalysed by carbamoyl-phosphate synthase large subunit: carB (LMD38_07695); carbamoyl-phosphate synthase small subunit: LMD38_07690.
(2) Carbamoyl phosphate => N-Carbamoyl-L-aspartate. Carbamoyl phosphate + L-Aspartate <=> Orthophosphate + N-Carbamoyl-L-aspartate (R01397, EC 2.1.3.2). Catalysed by aspartate carbamoyltransferase catalytic subunit: pyrB (LMD38_07680).
(3) N-Carbamoyl-L-aspartate => (S)-Dihydroorotate. (S)-Dihydroorotate + H2O <=> N-Carbamoyl-L-aspartate (R01993, EC 3.5.2.3). Catalysed by dihydroorotase: LMD38_02625, pyrC (LMD38_07685).
(4) (S)-Dihydroorotate => Orotate. (S)-Dihydroorotate + NAD+ <=> Orotate + H+ + NADH (R01869, EC 1.3.1.14). Catalysed by dihydroorotate dehydrogenase electron transfer subunit: pyrK (LMD38_07700); dihydroorotate dehydrogenase (NAD+) catalytic subunit: pyrD (LMD38_07705).
(5) Orotate + 5-Phospho-alpha-D-ribose 1-diphosphate => Orotidine 5'-phosphate. Orotidine 5'-phosphate + Diphosphate <=> Orotate + 5-Phospho-alpha-D-ribose 1-diphosphate (R01870, EC 2.4.2.10). Catalysed by orotate phosphoribosyltransferase: pyrE (LMD38_07715), pyrE (LMD38_22965).
(6) Orotidine 5'-phosphate => UMP. Orotidine 5'-phosphate <=> UMP + CO2 (R00965, EC 4.1.1.23). Catalysed by orotidine-5'-phosphate decarboxylase: pyrF (LMD38_07710).

NAD biosynthesis, tryptophan => quinolinate => NAD (module M00912, partly present):
(1) L-Tryptophan => L-Formylkynurenine. L-Tryptophan + Oxygen <=> L-Formylkynurenine (R00678, EC 1.13.11.11). Catalysed by tryptophan 2,3-dioxygenase: kynA (LMD38_13280).
(2) L-Formylkynurenine => L-Kynurenine. L-Formylkynurenine + H2O <=> Formate + L-Kynurenine (R01959, EC 3.5.1.9). Catalysed by arylformamidase: kynB (LMD38_13275).
(3) L-Kynurenine => 3-Hydroxy-L-kynurenine. Reaction R01960.
(4) 3-Hydroxy-L-kynurenine => 3-Hydroxyanthranilate. 3-Hydroxy-L-kynurenine + H2O <=> 3-Hydroxyanthranilate + L-Alanine (R02668, EC 3.7.1.3). Catalysed by kynureninase: kynU (LMD38_13270).
(5) 3-Hydroxyanthranilate => 2-Amino-3-carboxymuconate semialdehyde. Reaction R02665.
(6) 2-Amino-3-carboxymuconate semialdehyde => Quinolinate. Quinolinate + H2O <=> 2-Amino-3-carboxymuconate semialdehyde (R04293). Non-enzymatic.
(7) Quinolinate => Nicotinate D-ribonucleotide. Reaction R03348 (nadC), as in step 3 of module M00115.
(8) Nicotinate D-ribonucleotide => Deamino-NAD+. Reaction R03005 (nadD), as in step 4 of module M00115.
(9) Deamino-NAD+ => NAD+. Reaction R00189 (nadE), as in step 5 of module M00115.

Glutathione biosynthesis, glutamate => glutathione (module M00118, partly present):
(1) L-Glutamate => gamma-L-Glutamyl-L-cysteine. ATP + L-Glutamate + L-Cysteine <=> ADP + Orthophosphate + gamma-L-Glutamyl-L-cysteine (R00894, EC 6.3.2.2). Catalysed by glutamate---cysteine ligase: gshAB (LMD38_28095).
(2) gamma-L-Glutamyl-L-cysteine => Glutathione. ATP + gamma-L-Glutamyl-L-cysteine + Glycine <=> ADP + Orthophosphate + Glutathione (R00497, EC 6.3.2.3). Catalysed by glutamate---cysteine ligase / glutathione synthase: gshAB.

Further reactions:
- 2-Methoxy-6-all-trans-polyprenyl-1,4-benzoquinol => 5-Methoxy-2-methyl-3-(all-trans-polyprenyl)benzene-1,4-diol. S-Adenosyl-L-methionine + 2-Methoxy-6-all-trans-polyprenyl-1,4-benzoquinol <=> S-Adenosyl-L-homocysteine + 5-Methoxy-2-methyl-3-(all-trans-polyprenyl)benzene-1,4-diol (R09737, EC 2.1.1.201). Catalysed by demethylmenaquinone methyltransferase / 2-methoxy-6-polyprenyl-1,4-benzoquinol methylase: menG.
- Cob(II)yrinate a,c diamide => Adenosyl cobyrinate a,c diamide. 2 ATP + 2 Cob(II)yrinate a,c diamide + [Reduced NADPH---hemoprotein reductase] <=> 2 Triphosphate + 2 Adenosyl cobyrinate a,c diamide + [Oxidized NADPH---hemoprotein reductase] (R12184, EC 2.5.1.17). Catalysed by cob(I)alamin adenosyltransferase: LMD38_18960.
- D-Fructose 6-phosphate => D-Mannose 6-phosphate. D-Mannose 6-phosphate <=> D-Fructose 6-phosphate (R00772, EC 5.3.1.8). Catalysed by mannose-6-phosphate isomerase: manA (LMD38_00500), manA (LMD38_00570).
- D-Glucose 1-phosphate => UDP-glucose. UTP + D-Glucose 1-phosphate <=> Diphosphate + UDP-glucose (R00289, EC 2.7.7.9). Catalysed by UTP--glucose-1-phosphate uridylyltransferase: galU (LMD38_00465), galU (LMD38_02250).
- UDP-glucose => UDP-glucuronate. UDP-glucose + H2O + 2 NAD+ <=> UDP-glucuronate + 2 NADH + 2 H+ (R00286, EC 1.1.1.22). Catalysed by UDPglucose 6-dehydrogenase: LMD38_00895.
- 2-Oxo-3-hydroxy-4-phosphobutanoate <=> O-Phospho-4-hydroxy-L-threonine. O-Phospho-4-hydroxy-L-threonine + 2-Oxoglutarate <=> 2-Oxo-3-hydroxy-4-phosphobutanoate + L-Glutamate (R05085, EC 2.6.1.52). Catalysed by phosphoserine aminotransferase: serC (LMD38_10845).
- Thiamin monophosphate => Thiamine. Thiamin monophosphate + H2O <=> Thiamine + Orthophosphate (R02135, EC 3.1.3.1). Catalysed by alkaline phosphatase: LMD38_05265, LMD38_12105.
- Thiamine => Thiamin diphosphate. ATP + Thiamine <=> AMP + Thiamin diphosphate (R00619, EC 2.7.6.2). Catalysed by thiamine pyrophosphokinase: LMD38_07830.
- 3-Aminopropanal => beta-Alanine. 3-Aminopropanal + NAD+ + H2O <=> beta-Alanine + NADH + H+ (R00904, EC 1.2.1.3). Catalysed by aldehyde dehydrogenase (NAD+): LMD38_12930, LMD38_19925.
- 8-Amino-7-(carboxyamino)nonanoate => Dethiobiotin. 8-Amino-7-(carboxyamino)nonanoate + ATP <=> Dethiobiotin + ADP + Orthophosphate (R12934, EC 6.3.3.3). Catalysed by dethiobiotin synthetase: bioD.
- [Lipoyl-carrier protein E2]-N6-octanoyl-L-lysine => Enzyme N6-(dihydrolipoyl)lysine. [Lipoyl-carrier protein E2]-N6-octanoyl-L-lysine + [Fe-S] cluster scaffold protein carrying a [4Fe-4S]2+ cluster + 2 S-Adenosyl-L-methionine + 2 Reduced [2Fe-2S] ferredoxin + 8 H+ <=> Enzyme N6-(dihydrolipoyl)lysine + [Fe-S] cluster scaffold protein + 2 Hydrogen sulfide + 4 Fe2+ + 2 L-Methionine + 2 5'-Deoxyadenosine + 2 Oxidized [2Fe-2S] ferredoxin (R12423, EC 2.8.1.8). Catalysed by lipoyl synthase: lipA.
- D-Ribose 5-phosphate + D-Glyceraldehyde 3-phosphate + L-Glutamine => Pyridoxal phosphate. D-Ribose 5-phosphate + D-Glyceraldehyde 3-phosphate + L-Glutamine <=> Pyridoxal phosphate + L-Glutamate + 3 H2O + Orthophosphate (R10089, EC 4.3.3.6). Catalysed by pyridoxal 5'-phosphate synthase pdxS subunit: pdxS (LMD38_26200); pyridoxal 5'-phosphate synthase pdxT subunit: pdxT (LMD38_26195).
- 4-Amino-4-deoxychorismate => 4-Aminobenzoate. 4-Amino-4-deoxychorismate <=> 4-Aminobenzoate + Pyruvate (R05553, EC 4.1.3.38). Catalysed by 4-amino-4-deoxychorismate lyase: pabC (LMD38_25875).
- Phylloquinone => Phylloquinol. Phylloquinone + NADH + H+ <=> Phylloquinol + NAD+ (R03816, EC 1.6.5.2). Catalysed by NAD(P)H dehydrogenase (quinone): LMD38_02030, LMD38_10475.
- Heme => Heme O. Heme + H2O + trans,trans-Farnesyl diphosphate <=> Heme O + Diphosphate (R07411, EC 2.5.1.141). Catalysed by heme o synthase: ctaB (LMD38_07390).
- Heme O => Heme A. Heme O + H2O + 2 Acceptor <=> Heme A + 2 Reduced acceptor (R07412, EC 1.17.99.9). Catalysed by heme a synthase: ctaA (LMD38_07385).
- GTP => 7,8-Dihydroneopterin 3'-triphosphate. GTP + H2O <=> 7,8-Dihydroneopterin 3'-triphosphate + Formate (R00424, EC 3.5.4.16). Catalysed by GTP cyclohydrolase IA: folE.
- 7,8-Dihydroneopterin 3'-triphosphate => 6-Pyruvoyltetrahydropterin. 7,8-Dihydroneopterin 3'-triphosphate <=> 6-Pyruvoyltetrahydropterin + Triphosphate (R04286, EC 4.2.3.12). Catalysed by 6-pyruvoyltetrahydropterin/6-carboxytetrahydropterin synthase: queD (LMD38_19645).
- 4-Methyl-5-(2-phosphooxyethyl)thiazole + 4-Amino-5-hydroxymethyl-2-methylpyrimidine diphosphate => Thiamin monophosphate. 4-Amino-5-hydroxymethyl-2-methylpyrimidine diphosphate + 4-Methyl-5-(2-phosphooxyethyl)thiazole <=> Diphosphate + Thiamin monophosphate (R03223, EC 2.5.1.3). Catalysed by thiamine-phosphate pyrophosphorylase: thiE.
- Menaquinone => Menaquinol. Menaquinone + H+ + NADH <=> Menaquinol + NAD+ (R02964, EC 1.6.5.2). Catalysed by NAD(P)H dehydrogenase (quinone): LMD38_02030, LMD38_10475.
- NAD+ => NADP+. ATP + NAD+ <=> ADP + NADP+ (R00104, EC 2.7.1.23). Catalysed by NAD+ kinase: LMD38_03695, LMD38_20385.
- Dihydrofolate <=> Folate. Dihydrofolate + NAD+ <=> Folate + NADH + H+ (R02235, EC 1.5.1.3). Catalysed by dihydrofolate reductase: dfrA.
- Folate => Tetrahydrofolate. Tetrahydrofolate + 2 NAD+ <=> Folate + 2 NADH + 2 H+ (R00937, EC 1.5.1.3). Catalysed by dihydrofolate reductase: dfrA.
- Tetrahydrofolate <=> THF-L-glutamate. ATP + Tetrahydrofolate + L-Glutamate <=> ADP + Orthophosphate + THF-L-glutamate (R00942, EC 6.3.2.17). Catalysed by dihydrofolate synthase / folylpolyglutamate synthase: folC.
- Folate => Tetrahydrofolate. Tetrahydrofolate + 2 NADP+ <=> Folate + 2 NADPH + 2 H+ (R00940, EC 1.5.1.3). Catalysed by dihydrofolate reductase: dfrA.
- Dihydrofolate <=> Folate. Dihydrofolate + NADP+ <=> Folate + NADPH + H+ (R02236, EC 1.5.1.3). Catalysed by dihydrofolate reductase: dfrA.
- Thiamine => 5-(2-Hydroxyethyl)-4-methylthiazole + 4-Amino-5-hydroxymethyl-2-methylpyrimidine. Thiamine + H2O <=> 4-Amino-5-hydroxymethyl-2-methylpyrimidine + 5-(2-Hydroxyethyl)-4-methylthiazole + H+ (R02133, EC 3.5.99.2). Catalysed by thiaminase (transcriptional activator TenA): tenA (LMD38_14035), tenA (LMD38_22310).
- 4-Amino-5-hydroxymethyl-2-methylpyrimidine => 4-Amino-2-methyl-5-(phosphooxymethyl)pyrimidine. ATP + 4-Amino-5-hydroxymethyl-2-methylpyrimidine <=> ADP + 4-Amino-2-methyl-5-(phosphooxymethyl)pyrimidine (R03471, EC 2.7.1.49). Catalysed by hydroxymethylpyrimidine/phosphomethylpyrimidine kinase: thiD.
- 5-(2-Hydroxyethyl)-4-methylthiazole => 4-Methyl-5-(2-phosphooxyethyl)thiazole. ATP + 5-(2-Hydroxyethyl)-4-methylthiazole <=> ADP + 4-Methyl-5-(2-phosphooxyethyl)thiazole (R04448, EC 2.7.1.50). Catalysed by hydroxyethylthiazole kinase: thiM (LMD38_23975).
- Enzyme N6-(dihydrolipoyl)lysine <=> Enzyme N6-(lipoyl)lysine. Enzyme N6-(dihydrolipoyl)lysine + NAD+ <=> Enzyme N6-(lipoyl)lysine + NADH + H+ (R07618, EC 1.8.1.4). Catalysed by dihydrolipoyl dehydrogenase: lpdA (LMD38_06260), lpdA (LMD38_07265), lpdA (LMD38_13205).
- Pyridoxal <=> Pyridoxal phosphate. ATP + Pyridoxal <=> ADP + Pyridoxal phosphate (R00174, EC 2.7.1.35). Catalysed by pyridoxine kinase: pdxK (LMD38_26790).
- L-Methionine => S-Adenosyl-L-methionine. Orthophosphate + Diphosphate + S-Adenosyl-L-methionine <=> ATP + L-Methionine + H2O (R00177, EC 2.5.1.6). Catalysed by S-adenosylmethionine synthetase: metK (LMD38_03070).
- Nicotinate => Nicotinate D-ribonucleotide. Nicotinate D-ribonucleotide + Diphosphate + ADP + Orthophosphate <=> Nicotinate + 5-Phospho-alpha-D-ribose 1-diphosphate + ATP + H2O + H+ (R01724, EC 6.3.4.21). Catalysed by nicotinate phosphoribosyltransferase: LMD38_03470, LMD38_23090.
- Cob(I)alamin => Cobamide coenzyme. ATP + Cob(I)alamin <=> Triphosphate + Cobamide coenzyme (R01492, EC 2.5.1.17). Catalysed by cob(I)alamin adenosyltransferase: LMD38_18960.
- Pyridoxine <=> Pyridoxine phosphate. ATP + Pyridoxine <=> ADP + Pyridoxine phosphate (R01909, EC 2.7.1.35). Catalysed by pyridoxine kinase: pdxK.
- 3-(4-Hydroxyphenyl)pyruvate => Homogentisate. 3-(4-Hydroxyphenyl)pyruvate + Oxygen <=> Homogentisate + CO2 (R02521, EC 1.13.11.27). Catalysed by 4-hydroxyphenylpyruvate dioxygenase: hppD (LMD38_24850).
- L-Cysteine => [Enzyme]-S-sulfanylcysteine. [Enzyme]-cysteine + L-Cysteine <=> [Enzyme]-S-sulfanylcysteine + L-Alanine (R07460, EC 2.8.1.7). Catalysed by cysteine desulfurase: LMD38_03665, LMD38_04855, LMD38_05020.
- Octanoic acid => [Lipoyl-carrier protein E2]-N6-octanoyl-L-lysine. ATP + Octanoic acid + Lipoyl-carrier protein E2 <=> [Lipoyl-carrier protein E2]-N6-octanoyl-L-lysine + AMP + Diphosphate (R12429, EC 6.3.1.20). Catalysed by lipoate---protein ligase: LMD38_21005.
- 7,8-Dihydrobiopterin => Tetrahydrobiopterin. Tetrahydrobiopterin + NADP+ <=> 7,8-Dihydrobiopterin + NADPH + H+ (R11765, EC 1.5.1.3). Catalysed by dihydrofolate reductase: dfrA.
- THF-polyglutamate <=> THF-polyglutamate. ATP + THF-polyglutamate(n) + L-Glutamate <=> ADP + Orthophosphate + THF-polyglutamate(n+1) (R04241, EC 6.3.2.17). Catalysed by dihydrofolate synthase / folylpolyglutamate synthase: folC.

Modules complete in this genome:
- Riboflavin biosynthesis, plants and bacteria, GTP => riboflavin/FMN/FAD (M00125)
- Tetrahydrofolate biosynthesis, GTP => THF (M00126)
- Adenine ribonucleotide biosynthesis, IMP => ADP,ATP (M00049)
- Pyrimidine ribonucleotide biosynthesis, UMP => UDP/UTP,CDP/CTP (M00052)
- C1-unit interconversion, prokaryotes (M00140)
- NAD biosynthesis, aspartate => quinolinate => NAD (M00115)
- Menaquinone biosynthesis, chorismate (+ polyprenyl-PP) => menaquinol (M00116)
- Pantothenate biosynthesis, valine/L-aspartate => pantothenate (M00119)
- Coenzyme A biosynthesis, pantothenate => CoA (M00120)
- Biotin biosynthesis, pimeloyl-ACP/CoA => biotin (M00123)
- Pimeloyl-ACP biosynthesis, BioC-BioH pathway, malonyl-ACP => pimeloyl-ACP (M00572)
- Siroheme biosynthesis, glutamyl-tRNA => siroheme (M00846)
- Lipoic acid biosynthesis, animals and bacteria, octanoyl-ACP => dihydrolipoyl-H => dihydrolipoyl-E2 (M00883)
- Molybdenum cofactor biosynthesis, GTP => molybdenum cofactor (M00880)
- Heme biosynthesis, bacteria, glutamyl-tRNA => coproporphyrin III => heme (M00926)
- Pyridoxal phosphate biosynthesis, R5P + glyceraldehyde-3P + glutamine => pyridoxal-P (M00916)
